Reactions with no subsystem in Escherichia coli O141:H4 (genome 2861806.3) (part 2 of 4)
Subsystem of BiGGr 2861806_3, a genome-scale metabolic model of Escherichia coli O141:H4 (genome 2861806.3). It holds 580 reactions and 259 genes.

reaction | equation | compartment | EC | gene rule | PMID
Acyl-phosphate:glycerol-3-phosphate acyltransferase (C18:0) | sn-glycerol 3-phosphate(2-) + Octadecanoyl-phosphate (n-C18:0) -> 1-stearoyl-sn-glycero-3-phosphate(2-) + hydron + phosphate | cytosol | - | KGFGGBIC_00640 | -
Enoyl-[acyl-carrier-protein] reductase (NADPH) (n-C18:0) | hydron + NADPH(4-) + Trans-octadec-2-enoyl-[acyl-carrier protein] -> NADP(3-) + Octadecanoyl-ACP (n-C18:0ACP) | cytosol | - | KGFGGBIC_02657 | -
3-oxoacyl-[acyl-carrier-protein] reductase (n-C16:0) | 3-Oxohexadecanoyl-[acyl-carrier protein] + hydron + NADPH(4-) <-> R-3-hydroxypalmitoyl-[acyl-carrier protein] + NADP(3-) | cytosol | - | KGFGGBIC_02953 | -
3-hydroxyacyl-[acyl-carrier-protein] dehydratase (n-C16:0) | R-3-hydroxypalmitoyl-[acyl-carrier protein] -> H2O + Trans-Hexadec-2-enoyl-[acyl-carrier protein] | cytosol | - | KGFGGBIC_03088 or KGFGGBIC_03883 | -
Enoyl-[acyl-carrier-protein] reductase (NADPH) (n-C16:0) | hydron + NADPH(4-) + Trans-Hexadec-2-enoyl-[acyl-carrier protein] -> NADP(3-) + Palmitoyl-ACP (n-C16:0ACP) | cytosol | - | KGFGGBIC_02657 | -
3-oxoacyl-[acyl-carrier-protein] synthase (n-C18:0) | hydron + Malonyl-[acyl-carrier protein] + Palmitoyl-ACP (n-C16:0ACP) -> 3-Oxooctadecanoyl-[acyl-carrier protein] + Acyl carrier protein + CO2 | cytosol | - | KGFGGBIC_02951 or KGFGGBIC_01490 | -
3-oxoacyl-[acyl-carrier-protein] reductase (n-C18:0) | 3-Oxooctadecanoyl-[acyl-carrier protein] + hydron + NADPH(4-) <-> (R)-3-Hydroxyoctadecanoyl-[acyl-carrier protein] + NADP(3-) | cytosol | - | KGFGGBIC_02953 | -
3-hydroxyacyl-[acyl-carrier-protein] dehydratase (n-C18:0) | (R)-3-Hydroxyoctadecanoyl-[acyl-carrier protein] -> H2O + Trans-octadec-2-enoyl-[acyl-carrier protein] | cytosol | - | KGFGGBIC_03088 or KGFGGBIC_03883 | -
Biomass reaction | 0.000223 (6R)-10-formyltetrahydrofolate(2-) [cytosol] + 2.6e-05 di-mu-sulfido-diiron(2+) [cytosol] + 0.000223 3-(all-trans-octaprenyl)benzene-1,2-diol [cytosol] + 0.00026 tetra-mu3-sulfido-tetrairon(2+) [cytosol] + 0.513689 L-alanine [cytosol] + 0.000223 (S)-S-adenosyl-L-methionine [cytosol] + 0.295792 L-argininium(1+) [cytosol] + 0.241055 L-asparagine [cytosol] + 0.241055 L-aspartate(1-) [cytosol] + 75.5522 ATP(4-) [cytosol] + 2e-06 biotinate [cytosol] + 0.005205 calcium(2+) [cytosol] + 0.005205 chloride [cytosol] + 0.000576 coenzyme A(4-) [cytosol] + 2.5e-05 cobalt(2+) [cytosol] + 0.133508 CTP(4-) [cytosol] + 0.000709 copper(2+) [cytosol] + 0.09158 L-cysteine zwitterion [cytosol] + 0.026166 dATP(4-) [cytosol] + 0.027017 dCTP(4-) [cytosol] + 0.027017 dGTP(4-) [cytosol] + 0.026166 dTTP(4-) [cytosol] + 0.000223 FAD [cytosol] + 0.006715 iron(2+) [cytosol] + 0.007808 iron(3+) [cytosol] + 0.26316 L-glutamine [cytosol] + 0.26316 L-glutamate(1-) [cytosol] + 0.612638 glycine [cytosol] + 0.215096 GTP(4-) [cytosol] + 70.0288 H2O [cytosol] + 0.094738 L-histidine zwitterion [cytosol] + 0.290529 L-isoleucine zwitterion [cytosol] + 0.195193 potassium(1+) [cytosol] + 0.019456 (KDO)2-lipid IVA(6-) [extracellular space] + 0.450531 L-leucine zwitterion [cytosol] + 0.343161 L-lysinium(1+) [cytosol] + 0.153686 L-methionine [cytosol] + 0.008675 magnesium(2+) [cytosol] + 0.000223 (6R)-5,10-methylenetetrahydrofolate(2-) [cytosol] + 0.000691 manganese(2+) [cytosol] + 7e-06 molybdate [cytosol] + 0.013894 Two disacharide linked murein units, pentapeptide crosslinked tetrapeptide (A2pm->D-ala) (middle of chain) [periplasm] + 0.001831 NAD(1-) [cytosol] + 0.000447 NADP(3-) [cytosol] + 0.013013 ammonium [cytosol] + 0.000323 nickel(2+) [cytosol] + 0.063814 1,2-dihexadecanoyl-sn-glycero-3-phosphoethanolamine zwitterion [periplasm] + 0.075214 Phosphatidylethanolamine (dihexadec-9enoyl, n-C16:1) [periplasm] + 0.185265 L-phenylalanine zwitterion [cytosol] + 0.000223 ferroheme b(2-) [cytosol] + 0.221055 L-proline [cytosol] + 0.000223 pyridoxal 5'-phosphate(2-) [cytosol] + 0.000223 riboflavin [cytosol] + 0.215792 L-serine [cytosol] + 0.000223 siroheme(8-) [cytosol] + 0.004338 sulfate [cytosol] + 9.8e-05 succinyl-CoA(5-) [cytosol] + 0.000223 (6S)-5,6,7,8-tetrahydrofolate(2-) [cytosol] + 0.000223 thiamine(1+) diphosphate(3-) [cytosol] + 0.253687 L-threonine zwitterion [cytosol] + 0.056843 L-tryptophan zwitterion [cytosol] + 0.137896 L-tyrosine [cytosol] + 5.5e-05 ditrans,polycis-undecaprenyl diphosphate(3-) [cytosol] + 0.144104 UTP(4-) [cytosol] + 0.423162 L-valine zwitterion [cytosol] + 0.000341 zinc(2+) [cytosol] -> 75.3772 ADP(3-) [cytosol] + 75.3772 hydron [cytosol] + 75.3732 phosphate [cytosol] + 0.773903 diphosphate(3-) [cytosol] | several | - | - | -
Phosphatidylserine decarboxylase (n-C16:0) | hydron + Phosphatidylserine (dihexadecanoyl, n-C16:0) -> CO2 + 1,2-dihexadecanoyl-sn-glycero-3-phosphoethanolamine zwitterion | cytosol | - | KGFGGBIC_04333 | -
Phosphatidylserine decarboxylase (n-C16:1) | hydron + Phosphatidylserine (dihexadec-9-enoyl, n-C16:1) -> CO2 + Phosphatidylethanolamine (dihexadec-9enoyl, n-C16:1) | cytosol | - | KGFGGBIC_04333 | -
Cyclopropane fatty acid synthase (Phosphatidylethanolamine, n-C16:0) | 2 (S)-S-adenosyl-L-methionine + Phosphatidylethanolamine (dihexadec-9enoyl, n-C16:1) -> 2 S-adenosyl-L-homocysteine zwitterion + Cyclopropane phosphatidylethanolamine (dihexadec-9,10-cyclo-anoyl, n-C16:0 cyclo) + 2 hydron | cytosol | - | KGFGGBIC_02249 | -
S-adenosyl-L-methionine:adenine in DNA N6-methyltransferase | Ecoli_panGEMs__C00821 + (S)-S-adenosyl-L-methionine <-> Ecoli_panGEMs__C03391 + S-adenosyl-L-homocysteine zwitterion | cytosol | - | KGFGGBIC_04164 | -
Phosphatidylserine decarboxylase (n-C18:0) | hydron + Phosphatidylserine (dioctadecanoyl, n-C18:0) -> CO2 + 1,2-distearoylphosphatidylethanolamine zwitterion | cytosol | - | KGFGGBIC_04333 | -
FAD reductase | FAD + hydron + NADPH(4-) -> FADH2(2-) + NADP(3-) | cytosol | - | KGFGGBIC_00954 and KGFGGBIC_00955 | -
Fe-enterobactin reduction (Fe(III)-unloading) | FADH2(2-) + 2 Fe-enterobactin -> 2 enterobactin + FAD + 2 iron(2+) + 2 hydron | cytosol | - | - | -
SUF [2Fe-2S] Synthesis | ATP(4-) + FADH2(2-) + 2 iron(2+) + H2O + SufBCD scaffold complex + 2 SufSE with bound sulfur -> ADP(3-) + FAD + 7 hydron + phosphate + SufBCD with bound [2Fe-2S] cluster + 2 SufSE sulfur acceptor complex | cytosol | - | KGFGGBIC_02230 and KGFGGBIC_02227 and KGFGGBIC_02229 and KGFGGBIC_02228 and KGFGGBIC_02231 | -
SUF [2Fe-2S] Transfer | 4 hydron + SufBCD with bound [2Fe-2S] cluster -> di-mu-sulfido-diiron(2+) + SufBCD scaffold complex | cytosol | - | KGFGGBIC_02228 and KGFGGBIC_02229 and KGFGGBIC_02226 and KGFGGBIC_02227 | -
Biotin synthase | di-mu-sulfido-diiron(2+) + (S)-S-adenosyl-L-methionine + (4R,5S)-dethiobiotin(1-) -> [2Fe-1S] desulfurated iron-sulfur cluster + biotinate + 5'-deoxyadenosine + hydron + L-methionine | cytosol | - | KGFGGBIC_03270 | -
SUF [2Fe-2S] regeneration | [2Fe-1S] desulfurated iron-sulfur cluster + ATP(4-) + H2O + SufBCD scaffold complex + SufSE with bound sulfur -> ADP(3-) + 5 hydron + phosphate + SufBCD with bound [2Fe-2S] cluster + SufSE sulfur acceptor complex | cytosol | - | KGFGGBIC_02230 and KGFGGBIC_02231 and KGFGGBIC_02228 and KGFGGBIC_02229 and KGFGGBIC_02227 | -
SUF [2Fe-2S] Synthesis II | ATP(4-) + FADH2(2-) + 2 iron(2+) + H2O + SufBCD with bound [2Fe-2S] cluster + 2 SufSE with bound sulfur -> ADP(3-) + FAD + 7 hydron + phosphate + SufBCD with two bound [2Fe-2S] clusters + 2 SufSE sulfur acceptor complex | cytosol | - | KGFGGBIC_02230 and KGFGGBIC_02227 and KGFGGBIC_02229 and KGFGGBIC_02228 and KGFGGBIC_02231 | -
SUF [4Fe-4S] Reduction | FADH2(2-) + 2 hydron + SufBCD with two bound [2Fe-2S] clusters -> FAD + SufBCD with bound [4Fe-4S] cluster | cytosol | - | KGFGGBIC_02228 and KGFGGBIC_02229 and KGFGGBIC_02227 | -
SUF [4Fe-4S] Transfer | 4 hydron + SufBCD with bound [4Fe-4S] cluster -> tetra-mu3-sulfido-tetrairon(2+) + SufBCD scaffold complex | cytosol | - | KGFGGBIC_02228 and KGFGGBIC_02229 and KGFGGBIC_02226 and KGFGGBIC_02227 | -
Lipoate synthase | tetra-mu3-sulfido-tetrairon(2+) + 2 (S)-S-adenosyl-L-methionine + hydron + NAD(1-) + Octanoate (protein bound) -> di-mu-sulfido-diiron(2+) + 2 5'-deoxyadenosine + 2 iron(2+) + Lipoate (protein bound) + 2 L-methionine + NADH(2-) | cytosol | - | KGFGGBIC_03455 | -
ISC [2Fe-2S] Synthesis | FADH2(2-) + 2 iron(2+) + 2 IscS with bound sulfur + IscU scaffold protein -> FAD + 6 hydron + 2 IscS sulfur acceptor protein + IscU with bound [2Fe-2S] cluster | cytosol | - | KGFGGBIC_01306 and KGFGGBIC_01307 | -
ISC Cysteine desulfuration | L-cysteine zwitterion + IscS sulfur acceptor protein -> L-alanine + IscS with bound sulfur | cytosol | - | KGFGGBIC_01306 | -
MoaD sulfuration (nadh, assumed) | IscS with bound sulfur + MoaD Protein with bound AMP + NADH(2-) -> adenosine 5'-monophosphate(2-) + IscS sulfur acceptor protein + MoaD Protein with thiocarboxylate + NAD(1-) | cytosol | - | KGFGGBIC_03261 and KGFGGBIC_01306 | -
Molybdopterin synthase | Cyclic pyranopterin monophosphate + copper(2+) + 2 MoaD Protein with thiocarboxylate -> 5 hydron + 2 MoaD Protein with carboxylate + Molybdopterin | cytosol | - | KGFGGBIC_03260 and KGFGGBIC_03261 | -
Molybdopterin synthase sulfurylase | ATP(4-) + hydron + MoaD Protein with carboxylate -> MoaD Protein with bound AMP + diphosphate(3-) | cytosol | - | KGFGGBIC_03218 | -
Molybdopterin adenylyltransferase | ATP(4-) + hydron + Molybdopterin -> Adenylated molybdopterin + diphosphate(3-) | cytosol | - | KGFGGBIC_04069 | -
Bis-molybdenum cofactor synthase | Molybdenum cofactor + Adenylated molybdopterin -> adenosine 5'-monophosphate(2-) + Bis-molybdenum cofactor + copper(2+) | cytosol | - | KGFGGBIC_03217 | -
Bis-molybdopterin guanine dinucleotide synthase (single GDP) | Bis-molybdenum cofactor + GTP(4-) + hydron -> Bis-molybdopterin mono-guanine dinucleotide + diphosphate(3-) | cytosol | - | KGFGGBIC_04710 or (KGFGGBIC_04710 and KGFGGBIC_04711) | -
Bis-molybdopterin guanine dinucleotide synthase | Bis-molybdopterin mono-guanine dinucleotide + GTP(4-) + hydron -> Bis-molybdopterin guanine dinucleotide + diphosphate(3-) | cytosol | - | (KGFGGBIC_04710 and KGFGGBIC_04711) or KGFGGBIC_04710 | -
Tungsten bispterin cofactor synthase | Adenylated molybdopterin + Tungsten binding cofactor -> adenosine 5'-monophosphate(2-) + Tungsten bispterin cofactor + copper(2+) | cytosol | - | KGFGGBIC_03217 | -
Tungsten bispterin guanine dinucleotide synthase (single GDP) | Tungsten bispterin cofactor + GTP(4-) + hydron -> Tungsten bispterin cofactor mono-guanine dinucleotide + diphosphate(3-) | cytosol | - | (KGFGGBIC_04710 and KGFGGBIC_04711) or KGFGGBIC_04710 | -
Tungsten bispterin guanine dinucleotide synthase | Tungsten bispterin cofactor mono-guanine dinucleotide + GTP(4-) + hydron -> Tungsten bispterin cofactor guanine dinucleotide + diphosphate(3-) | cytosol | - | (KGFGGBIC_04710 and KGFGGBIC_04711) or KGFGGBIC_04710 | -
Tungsten pterin cofactor synthase | 2 hydron + Adenylated molybdopterin + tungstate -> adenosine 5'-monophosphate(2-) + copper(2+) + H2O + Tungsten binding cofactor | cytosol | - | KGFGGBIC_03217 | -
Molybdenum cofactor synthase | 2 hydron + molybdate + Adenylated molybdopterin -> adenosine 5'-monophosphate(2-) + copper(2+) + H2O + Molybdenum cofactor | cytosol | - | KGFGGBIC_03217 | -
Molybdopterin guanine dinucleotide synthase | GTP(4-) + hydron + Molybdenum cofactor -> Molybdopterin guanine dinucleotide + diphosphate(3-) | cytosol | - | (KGFGGBIC_04710 and KGFGGBIC_04711) or KGFGGBIC_04710 | -
Molybdopterin cytidine dinucleotide synthase | CTP(4-) + hydron + Molybdenum cofactor -> Molybdopterin cytosine dinucleotide + diphosphate(3-) | cytosol | - | KGFGGBIC_00830 | -
Enoyl-[acyl-carrier-protein] reductase (NADH) (n-C14:0) | hydron + NADH(2-) + Trans-Tetradec-2-enoyl-[acyl-carrier protein] -> Myristoyl-ACP (n-C14:0ACP) + NAD(1-) | cytosol | - | KGFGGBIC_02657 | -
Endotoxin Synthesis (myristoyl transferase) | KDO(2)-lipid IV(A) with palmitoleoyl + Myristoyl-ACP (n-C14:0ACP) -> Acyl carrier protein + Cold adapted KDO(2)-lipid (A) | cytosol | - | KGFGGBIC_02050 | -
Glycerol-3-phosphate acyltransferase (C14:0) | sn-glycerol 3-phosphate(2-) + Myristoyl-ACP (n-C14:0ACP) -> 1-tetradecanoyl-sn-glycerol 3-phosphate + Acyl carrier protein | cytosol | - | KGFGGBIC_02952 and KGFGGBIC_04520 | -
1-tetradecanoyl-sn-glycerol 3-phosphate O-acyltransferase (n-C14:0) | 1-tetradecanoyl-sn-glycerol 3-phosphate + Myristoyl-ACP (n-C14:0ACP) -> Acyl carrier protein + 1,2-dimyrsitoylphosphatidate(2-) | cytosol | - | KGFGGBIC_00679 | -
3-oxoacyl-[acyl-carrier-protein] synthase (n-C16:0) | hydron + Malonyl-[acyl-carrier protein] + Myristoyl-ACP (n-C14:0ACP) -> 3-Oxohexadecanoyl-[acyl-carrier protein] + Acyl carrier protein + CO2 | cytosol | - | KGFGGBIC_01490 or KGFGGBIC_02951 | -
Fatty-acyl-ACP hydrolase | H2O + Myristoyl-ACP (n-C14:0ACP) -> Acyl carrier protein + hydron + tetradecanoate | cytosol | - | KGFGGBIC_03690 | -
Enoyl-[acyl-carrier-protein] reductase (NADPH) (n-C16:1) | hydron + NADPH(4-) + Trans-3-cis-9-palmitoleoyl-[acyl-carrier protein] -> Cis-hexadec-9-enoyl-[acyl-carrier protein] (n-C16:1) + NADP(3-) | cytosol | - | KGFGGBIC_02657 | -
Glycerol-3-phosphate acyltransferase (C16:1) | sn-glycerol 3-phosphate(2-) + Cis-hexadec-9-enoyl-[acyl-carrier protein] (n-C16:1) -> 1-hexadec-9-enoyl-sn-glycerol 3-phosphate + Acyl carrier protein | cytosol | - | KGFGGBIC_02952 and KGFGGBIC_04520 | -
1-hexadec-7-enoyl-sn-glycerol 3-phosphate O-acyltransferase (n-C16:1) | 1-hexadec-9-enoyl-sn-glycerol 3-phosphate + Cis-hexadec-9-enoyl-[acyl-carrier protein] (n-C16:1) -> Acyl carrier protein + 1,2-dihexadec-9-enoyl-sn-glycerol 3-phosphate | cytosol | - | KGFGGBIC_00679 | -
Fatty-acyl-ACP hydrolase | H2O + Cis-hexadec-9-enoyl-[acyl-carrier protein] (n-C16:1) -> Acyl carrier protein + hydron + palmitoleate | cytosol | - | KGFGGBIC_03690 | -
3-oxoacyl-[acyl-carrier-protein] synthase (n-C14:0) | Dodecanoyl-ACP (n-C12:0ACP) + hydron + Malonyl-[acyl-carrier protein] -> 3-Oxotetradecanoyl-[acyl-carrier protein] + Acyl carrier protein + CO2 | cytosol | - | KGFGGBIC_01490 or KGFGGBIC_02951 | -
Enoyl-[acyl-carrier-protein] reductase (NADPH) (n-C10:0) | hydron + NADPH(4-) + Trans-Dec-2-enoyl-[acyl-carrier protein] -> Decanoyl-ACP (n-C10:0ACP) + NADP(3-) | cytosol | - | KGFGGBIC_02657 | -
Fatty-acyl-ACP hydrolase | Decanoyl-ACP (n-C10:0ACP) + H2O -> Acyl carrier protein + decanoate + hydron | cytosol | - | KGFGGBIC_03690 | -
Enoyl-[acyl-carrier-protein] reductase (NADH) (n-C12:1) | hydron + NADH(2-) + Trans-3-cis-5-dodecenoyl-[acyl-carrier protein] -> Cis-dodec-5-enoyl-[acyl-carrier protein] (n-C12:1) + NAD(1-) | cytosol | - | KGFGGBIC_02657 | -
Sirohydrochlorin dehydrogenase (NAD) | precorrin-2(7-) + NAD(1-) -> hydron + NADH(2-) + Sirohydrochlorin | cytosol | - | KGFGGBIC_00328 | -
Phosphatidylserine decarboxylase (n-C14:1) | hydron + Phosphatidylserine (ditetradec-7-enoyl, n-C14:1) -> CO2 + Phosphatidylethanolamine (ditetradec-7-enoyl, n-C14:1) | cytosol | - | KGFGGBIC_04333 | -
Enoyl-[acyl-carrier-protein] reductase (NADH) (n-C10:0) | hydron + NADH(2-) + Trans-Dec-2-enoyl-[acyl-carrier protein] -> Decanoyl-ACP (n-C10:0ACP) + NAD(1-) | cytosol | - | KGFGGBIC_02657 | -
4-amino-2-methyl-5-phosphomethylpyrimidine synthetase | 5-amino-1-(5-phospho-D-ribosyl)imidazole + H2O + NAD(1-) -> 4-amino-2-methyl-5-phosphonatooxymethylpyrimidine(2-) + 2 formate + 3 hydron + NADH(2-) | cytosol | - | KGFGGBIC_04571 | -
Enoyl-[acyl-carrier-protein] reductase (NADH) (n-C12:0) | hydron + NADH(2-) + Trans-Dodec-2-enoyl-[acyl-carrier protein] -> Dodecanoyl-ACP (n-C12:0ACP) + NAD(1-) | cytosol | - | KGFGGBIC_02657 | -
Glycerol-3-phosphate acyltransferase (C12:0) | Dodecanoyl-ACP (n-C12:0ACP) + sn-glycerol 3-phosphate(2-) -> 1-lauroyl-sn-glycerol 3-phosphate(2-) + Acyl carrier protein | cytosol | - | KGFGGBIC_02952 and KGFGGBIC_04520 | -
Fatty-acyl-ACP hydrolase | Dodecanoyl-ACP (n-C12:0ACP) + H2O -> Acyl carrier protein + dodecanoate + hydron | cytosol | - | KGFGGBIC_03690 | -
2-acyl-glycerophospho-ethanolamine acyltransferase (n-C12:0) | 2-Acyl-sn-glycero-3-phosphoethanolamine (n-C12:0) + ATP(4-) + dodecanoate -> adenosine 5'-monophosphate(2-) + Phosphatidylethanolamine (didodecanoyl, n-C12:0) + diphosphate(3-) | cytosol | - | KGFGGBIC_00881 | -
2-acyl-glycerophospho-glycerol acyltransferase (n-C12:0) | 2-Acyl-sn-glycero-3-phosphoglycerol (n-C12:0) + ATP(4-) + dodecanoate -> adenosine 5'-monophosphate(2-) + Phosphatidylglycerol (didodecanoyl, n-C12:0) + diphosphate(3-) | cytosol | - | KGFGGBIC_00881 | -
Enoyl-[acyl-carrier-protein] reductase (NADH) (n-C16:0) | hydron + NADH(2-) + Trans-Hexadec-2-enoyl-[acyl-carrier protein] -> NAD(1-) + Palmitoyl-ACP (n-C16:0ACP) | cytosol | - | KGFGGBIC_02657 | -
Fatty-acyl-ACP hydrolase | H2O + Palmitoyl-ACP (n-C16:0ACP) -> Acyl carrier protein + hydron + hexadecanoate | cytosol | - | KGFGGBIC_03690 | -
Enoyl-[acyl-carrier-protein] reductase (NADPH) (n-C14:0) | hydron + NADPH(4-) + Trans-Tetradec-2-enoyl-[acyl-carrier protein] -> Myristoyl-ACP (n-C14:0ACP) + NADP(3-) | cytosol | - | KGFGGBIC_02657 | -
Acyl-(acyl carrier protein):phosphate acyltransferase (C14:0) | hydron + Myristoyl-ACP (n-C14:0ACP) + phosphate -> Acyl carrier protein + Tetradecanoyl-phosphate (n-C14:0) | cytosol | - | KGFGGBIC_02952 and KGFGGBIC_02956 | -
Acyl-phosphate:glycerol-3-phosphate acyltransferase (C14:0) | sn-glycerol 3-phosphate(2-) + Tetradecanoyl-phosphate (n-C14:0) -> 1-tetradecanoyl-sn-glycerol 3-phosphate + hydron + phosphate | cytosol | - | KGFGGBIC_00640 | -
Phosphatidylserine decarboxylase (n-C12:0) | hydron + Phosphatidylserine (didodecanoyl, n-C12:0) -> CO2 + Phosphatidylethanolamine (didodecanoyl, n-C12:0) | cytosol | - | KGFGGBIC_04333 | -
Enoyl-[acyl-carrier-protein] reductase (NADH) (n-C4:0) | But-2-enoyl-[acyl-carrier protein] + hydron + NADH(2-) -> Butyryl-ACP (n-C4:0ACP) + NAD(1-) | cytosol | - | KGFGGBIC_02657 | -
Gamma-hydroxybutyrate dehydrogenase (NADH) | hydron + NADH(2-) + 4-oxobutanoate <-> Gamma-hydroxybutyrate + NAD(1-) | cytosol | - | KGFGGBIC_04684 | -
glyceraldehyde-3-phosphate dehydrogenase | glyceraldehyde 3-phosphate(2-) + NAD(1-) + phosphate <-> 3-phosphonato-D-glyceroyl phosphate(4-) + hydron + NADH(2-) | cytosol | - | KGFGGBIC_02499 | -
Phosphatidylserine decarboxylase (n-C18:1) | hydron + Phosphatidylserine (dioctadec-11-enoyl, n-C18:1) -> CO2 + Phosphatidylethanolamine (dioctadec-11-enoyl, n-C18:1) | cytosol | - | KGFGGBIC_04333 | -
Cyclopropane fatty acid synthase (Phosphatidylethanolamine, n-C18:0) | 2 (S)-S-adenosyl-L-methionine + Phosphatidylethanolamine (dioctadec-11-enoyl, n-C18:1) -> 2 S-adenosyl-L-homocysteine zwitterion + Cyclopropane phosphatidylethanolamine (dioctadec-11,12-cyclo-anoyl, n-C18:0 cyclo) + 2 hydron | cytosol | - | KGFGGBIC_02249 | -
Enoyl-[acyl-carrier-protein] reductase (NADH) (n-C6:0) | hydron + NADH(2-) + Trans-Hex-2-enoyl-[acyl-carrier protein] -> Hexanoyl-ACP (n-C6:0ACP) + NAD(1-) | cytosol | - | KGFGGBIC_02657 | -
2-dehydro-3-deoxy-D-gluconate:NAD+ 5-oxidoreductase | 2-dehydro-3-deoxy-D-gluconate + NAD(1-) -> Ecoli_panGEMs__C04349 + hydron + NADH(2-) | cytosol | - | KGFGGBIC_04282 | -
Enoyl-[acyl-carrier-protein] reductase (NADH) (n-C8:0) | hydron + NADH(2-) + Trans-Oct-2-enoyl-[acyl-carrier protein] -> NAD(1-) + Octanoyl-ACP (n-C8:0ACP) | cytosol | - | KGFGGBIC_02657 | -
Lipoyl(octanoyl) transferase | hydron + Octanoyl-ACP (n-C8:0ACP) -> Acyl carrier protein + Octanoate (protein bound) | cytosol | - | KGFGGBIC_03453 | -
NADH peroxidase | hydrogen peroxide + hydron + NADH(2-) -> 2 H2O + NAD(1-) | cytosol | 1.11.1.1 | KGFGGBIC_03477 and KGFGGBIC_03478 | -
Pyruvate synthase | coenzyme A(4-) + 2 Flavodoxin semi oxidized + pyruvate <-> acetyl-CoA(4-) + CO2 + 2 Flavodoxin reduced + hydron | cytosol | - | (KGFGGBIC_02535 and KGFGGBIC_03403) or (KGFGGBIC_02535 and KGFGGBIC_00812) | -
2C-methyl-D-erythritol 2,4 cyclodiphosphate dehydratase | 2-C-methyl-D-erythritol 2,4-cyclic diphosphate(2-) + 2 Flavodoxin reduced + hydron -> 2 Flavodoxin semi oxidized + (2E)-4-hydroxy-3-methylbut-2-enyl diphosphate(3-) + H2O | cytosol | - | (KGFGGBIC_01321 and KGFGGBIC_00812) or (KGFGGBIC_01321 and KGFGGBIC_03403) | -
Flavodoxin reductase (NADPH) | 2 Flavodoxin semi oxidized + NADPH(4-) -> 2 Flavodoxin reduced + hydron + NADP(3-) | cytosol | - | (KGFGGBIC_04640 and KGFGGBIC_00812) or (KGFGGBIC_04640 and KGFGGBIC_03403) | -
Ribonucleoside-triphosphate reductase (ATP) (flavodoxin) | ATP(4-) + 2 Flavodoxin reduced + 2 hydron -> dATP(4-) + 2 Flavodoxin semi oxidized + H2O | cytosol | - | (KGFGGBIC_04640 and KGFGGBIC_03403 and KGFGGBIC_04253 and KGFGGBIC_04254) or (KGFGGBIC_04640 and KGFGGBIC_00812 and KGFGGBIC_04253 and KGFGGBIC_04254) or (KGFGGBIC_03403 and KGFGGBIC_04253) or (KGFGGBIC_00812 and KGFGGBIC_04253) | -
Ribonucleoside-triphosphate reductase (GTP) (flavodoxin) | 2 Flavodoxin reduced + GTP(4-) + 2 hydron -> dGTP(4-) + 2 Flavodoxin semi oxidized + H2O | cytosol | - | (KGFGGBIC_04640 and KGFGGBIC_00812 and KGFGGBIC_04253 and KGFGGBIC_04254) or (KGFGGBIC_00812 and KGFGGBIC_04253) or (KGFGGBIC_04640 and KGFGGBIC_03403 and KGFGGBIC_04253 and KGFGGBIC_04254) or (KGFGGBIC_03403 and KGFGGBIC_04253) | -
Ribonucleoside-triphosphate reductase (CTP) (flavodoxin) | CTP(4-) + 2 Flavodoxin reduced + 2 hydron -> dCTP(4-) + 2 Flavodoxin semi oxidized + H2O | cytosol | - | (KGFGGBIC_04640 and KGFGGBIC_03403 and KGFGGBIC_04253 and KGFGGBIC_04254) or (KGFGGBIC_04640 and KGFGGBIC_00812 and KGFGGBIC_04253 and KGFGGBIC_04254) or (KGFGGBIC_00812 and KGFGGBIC_04253) or (KGFGGBIC_03403 and KGFGGBIC_04253) | -
Ribonucleoside-triphosphate reductase (UTP) (flavodoxin) | 2 Flavodoxin reduced + 2 hydron + UTP(4-) -> dUTP(4-) + 2 Flavodoxin semi oxidized + H2O | cytosol | - | (KGFGGBIC_04640 and KGFGGBIC_03403 and KGFGGBIC_04253 and KGFGGBIC_04254) or (KGFGGBIC_04640 and KGFGGBIC_00812 and KGFGGBIC_04253 and KGFGGBIC_04254) or (KGFGGBIC_03403 and KGFGGBIC_04253) or (KGFGGBIC_00812 and KGFGGBIC_04253) | -
3-Oxo-glutaryl-[ACP] methyl ester synthase | hydron + Malonyl-[acyl-carrier protein] + malonyl-CoA methyl ester(4-) -> CO2 + coenzyme A(4-) + 3-Oxo-glutaryl-[acyl-carrier protein] methyl ester | cytosol | - | KGFGGBIC_02955 | -
3-Oxo-glutaryl-[ACP] methyl ester reductase | hydron + NADPH(4-) + 3-Oxo-glutaryl-[acyl-carrier protein] methyl ester -> 3-Hydroxyglutaryl-[acyl-carrier protein] methyl ester + NADP(3-) | cytosol | - | KGFGGBIC_02953 | -
3-Oxo-glutaryl-[ACP] methyl ester dehydratase | 3-Hydroxyglutaryl-[acyl-carrier protein] methyl ester -> Enoylglutaryl-[acyl-carrier protein] methyl ester + H2O | cytosol | - | KGFGGBIC_03883 | -
Enoylglutaryl-[ACP] methyl ester reductase | Enoylglutaryl-[acyl-carrier protein] methyl ester + hydron + NADPH(4-) -> Glutaryl-[acyl-carrier protein] methyl ester + NADP(3-) | cytosol | - | KGFGGBIC_02657 | -
3-Oxo-pimeloyl-[ACP] methyl ester synthase | Glutaryl-[acyl-carrier protein] methyl ester + hydron + Malonyl-[acyl-carrier protein] -> Acyl carrier protein + CO2 + 3-Oxo-pimeloyl-[acyl-carrier protein] methyl ester | cytosol | - | KGFGGBIC_01490 | -
3-Oxo-pimeloyl-[ACP] methyl ester reductase | hydron + NADPH(4-) + 3-Oxo-pimeloyl-[acyl-carrier protein] methyl ester -> 3-Hydroxypimeloyl-[acyl-carrier protein] methyl ester + NADP(3-) | cytosol | - | KGFGGBIC_02953 | -
3-Oxo-pimeloyl-[ACP] methyl ester dehydratase | 3-Hydroxypimeloyl-[acyl-carrier protein] methyl ester -> Enoylpimeloyl-[acyl-carrier protein] methyl ester + H2O | cytosol | - | KGFGGBIC_03883 | -
Enoylpimeloyl-[ACP] methyl ester reductase | Enoylpimeloyl-[acyl-carrier protein] methyl ester + hydron + NADPH(4-) -> NADP(3-) + Pimeloyl-[acyl-carrier protein] methyl ester | cytosol | - | KGFGGBIC_02657 | -
Pimeloyl-[ACP] methyl ester esterase | H2O + Pimeloyl-[acyl-carrier protein] methyl ester -> methanol + Pimeloyl-[acyl-carrier protein] | cytosol | - | KGFGGBIC_00284 | -
8-amino-7-oxononanoate synthase | L-alanine + Pimeloyl-[acyl-carrier protein] -> (8S)-8-amino-7-oxononanoic acid zwitterion + Acyl carrier protein + CO2 | cytosol | - | KGFGGBIC_03269 | -
3-hydroxy-2,4-pentadione 5-phosphate thiolase | coenzyme A(4-) + 3-hydroxy-5-phosphonooxypentane-2,4-dione -> acetyl-CoA(4-) + glycerone phosphate(2-) | cytosol | - | KGFGGBIC_02392 | -
DTDP-4-amino-4,6-dideoxy-D-glucose acetyltransferase | acetyl-CoA(4-) + DTDP-4-amino-4,6-dideoxy-D-galactose -> coenzyme A(4-) + DTDP-4-acetamido-4,6-dideoxy-D-galactose + hydron | cytosol | - | KGFGGBIC_04775 | -
DTDP-N-4-acetamido-4,6-dideoxy-D-galactose transferase | DTDP-4-acetamido-4,6-dideoxy-D-galactose + beta-D-ManNAcA-(1->4)-alpha-D-GlcNAc-1-diphospho-ditrans,polycis-undecaprenol(3-) -> dTDP(3-) + hydron + alpha-D-FucNAc4-(1->4)-beta-D-ManNAcA-(1->4)-D-GlcNAc-undecaprenyl diphosphate(3-) | cytosol | - | KGFGGBIC_04772 | -
Acyl-(acyl carrier protein):phosphate acyltransferase (C14:1) | hydron + phosphate + Cis-tetradec-7-enoyl-[acyl-carrier protein] (n-C14:1) -> Acyl carrier protein + Tetradecanoyl-phosphate (n-C14:1) | cytosol | - | KGFGGBIC_02952 and KGFGGBIC_02956 | -
Acyl-phosphate:glycerol-3-phosphate acyltransferase (C14:1) | sn-glycerol 3-phosphate(2-) + Tetradecanoyl-phosphate (n-C14:1) -> 1-tetradec-7-enoyl-sn-glycerol 3-phosphate + hydron + phosphate | cytosol | - | KGFGGBIC_00640 | -
Acyl-(acyl carrier protein):phosphate acyltransferase (C16:1) | hydron + Cis-hexadec-9-enoyl-[acyl-carrier protein] (n-C16:1) + phosphate -> Acyl carrier protein + Hexadecanoyl-phosphate (n-C16:1) | cytosol | - | KGFGGBIC_02952 and KGFGGBIC_02956 | -
Acyl-phosphate:glycerol-3-phosphate acyltransferase (C16:1) | sn-glycerol 3-phosphate(2-) + Hexadecanoyl-phosphate (n-C16:1) -> 1-hexadec-9-enoyl-sn-glycerol 3-phosphate + hydron + phosphate | cytosol | - | KGFGGBIC_00640 | -
ISC [4Fe-4S] Reduction | FADH2(2-) + 2 hydron + IscU with two bound [2Fe-2S] clusters -> FAD + IscU with bound [4Fe-4S] cluster | cytosol | - | KGFGGBIC_01307 | -
ISC [4Fe-4S] Transfer | 4 hydron + IscU with bound [4Fe-4S] cluster -> tetra-mu3-sulfido-tetrairon(2+) + IscU scaffold protein | cytosol | - | KGFGGBIC_01307 and KGFGGBIC_01308 | -
Iron-sulfur cluster damage (peroxide, spontaneous) | 2 tetra-mu3-sulfido-tetrairon(2+) + hydrogen peroxide + 2 hydron -> 2 [3Fe-4S] damaged iron-sulfur cluster + 2 iron(3+) + 2 H2O | cytosol | - | none (spontaneous) | -
Iron-sulfur cluster repair | [3Fe-4S] damaged iron-sulfur cluster + iron(2+) -> tetra-mu3-sulfido-tetrairon(2+) | cytosol | - | KGFGGBIC_04277 | -
Iron-sulfur cluster damage (nitrous oxide, spontaneous) | 2 tetra-mu3-sulfido-tetrairon(2+) + 2 hydron + 2 nitric oxide -> 2 [3Fe-4S] damaged iron-sulfur cluster + 2 iron(3+) + H2O + dinitrogen oxide | cytosol | - | none (spontaneous) | -
ISC [2Fe-2S] regeneration | [2Fe-1S] desulfurated iron-sulfur cluster + IscS with bound sulfur + IscU scaffold protein -> 4 hydron + IscS sulfur acceptor protein + IscU with bound [2Fe-2S] cluster | cytosol | - | KGFGGBIC_01307 and KGFGGBIC_01306 | -
ISC [2Fe-2S] Transfer | 4 hydron + IscU with bound [2Fe-2S] cluster -> di-mu-sulfido-diiron(2+) + IscU scaffold protein | cytosol | - | KGFGGBIC_01307 and KGFGGBIC_01308 | -
ISC [2Fe-2S] Synthesis II | FADH2(2-) + 2 iron(2+) + 2 IscS with bound sulfur + IscU with bound [2Fe-2S] cluster -> FAD + 6 hydron + 2 IscS sulfur acceptor protein + IscU with two bound [2Fe-2S] clusters | cytosol | - | KGFGGBIC_01306 and KGFGGBIC_01307 | -
Aminomethyltransferase | (6S)-5-formyltetrahydrofolate(2-) + hydron -> H2O + (6R)-5,10-methenyltetrahydrofolate | cytosol | - | KGFGGBIC_00796 | -
Acyl-(acyl carrier protein):phosphate acyltransferase (C12:0) | Dodecanoyl-ACP (n-C12:0ACP) + hydron + phosphate -> Acyl carrier protein + Dodecanoly-phosphate (n-C12:0) | cytosol | - | KGFGGBIC_02952 and KGFGGBIC_02956 | -
Acyl-phosphate:glycerol-3-phosphate acyltransferase (C12:0) | Dodecanoly-phosphate (n-C12:0) + sn-glycerol 3-phosphate(2-) -> 1-lauroyl-sn-glycerol 3-phosphate(2-) + hydron + phosphate | cytosol | - | KGFGGBIC_00640 | -
Acyl-(acyl carrier protein):phosphate acyltransferase (C16:0) | hydron + Palmitoyl-ACP (n-C16:0ACP) + phosphate -> Acyl carrier protein + Hexadecanoyl-phosphate (n-C16:0) | cytosol | - | KGFGGBIC_02952 and KGFGGBIC_02956 | -
Acylphosphatase (C16:0) | H2O + Hexadecanoyl-phosphate (n-C16:0) -> 2 hydron + hexadecanoate + phosphate | cytosol | - | KGFGGBIC_03074 | -
Dihydropteridine reductase | 6,7-Dihydropteridine + 3 hydron + NADPH(4-) -> NADP(3-) + 5,6,7,8-tetrahydropteridine | cytosol | - | KGFGGBIC_03510 | -
Dihydropteridine reductase (NADH) | 6,7-Dihydropteridine + 3 hydron + NADH(2-) -> NAD(1-) + 5,6,7,8-tetrahydropteridine | cytosol | - | KGFGGBIC_03510 | -
Thiazole phosphate synthesis | ATP(4-) + dehydroglycinate + 1-deoxy-D-xylulose 5-phosphate(2-) + hydron + IscS with bound sulfur + NADPH(4-) -> 4-methyl-5-(2-phosphonatooxyethyl)thiazole(2-) + adenosine 5'-monophosphate(2-) + CO2 + 2 H2O + IscS sulfur acceptor protein + NADP(3-) + diphosphate(3-) | cytosol | - | KGFGGBIC_03671 and KGFGGBIC_04576 and KGFGGBIC_01306 and KGFGGBIC_04573 and KGFGGBIC_04574 | -
Octanoate non-lipoylated apo domain ligase | ATP(4-) + hydron + octanoate -> adenosine 5'-monophosphate(2-) + Octanoate (protein bound) + diphosphate(3-) | cytosol | - | KGFGGBIC_04093 | -
ATP:L-threonyl,HCO3- adenylyltransferase | ATP(4-) + hydron + Ecoli_panGEMs__h2co3 + L-threonine zwitterion -> Ecoli_panGEMs__C20641 + H2O + diphosphate(3-) | cytosol | - | KGFGGBIC_00415 | -
L-threonylcarbamoyladenylate:adenine37 in tRNA N6-L-threonylcarbamoyltransferase | Ecoli_panGEMs__C17324 + Ecoli_panGEMs__C20641 -> Ecoli_panGEMs__C20751 + adenosine 5'-monophosphate(2-) | cytosol | - | KGFGGBIC_00635 | -
2-acyl-glycerophospho-glycerol acyltransferase (n-C16:0) | 2-Acyl-sn-glycero-3-phosphoglycerol (n-C16:0) + ATP(4-) + hexadecanoate -> adenosine 5'-monophosphate(2-) + Phosphatidylglycerol (dihexadecanoyl, n-C16:0) + diphosphate(3-) | cytosol | - | KGFGGBIC_00881 | -
Lysophospholipase L2 (acyltransferase, 2-acyl-glycerophosphoglycerol, n-C16:0) | 2-Acyl-sn-glycero-3-phosphoglycerol (n-C16:0) + Phosphatidylglycerol (dihexadecanoyl, n-C16:0) -> Acyl phosphatidylglycerol (n-C16:0) + sn-glycero-3-phosphoglycerol(1-) | cytosol | - | KGFGGBIC_04740 | -
Lysophospholipase L2 (acyltransferase, 2-acyl-glycerophosphoethanolamine, n-C16:0) | 2-hexadecanoyl-sn-glycero-3-phosphoethanolamine zwitterion + Phosphatidylglycerol (dihexadecanoyl, n-C16:0) -> Acyl phosphatidylglycerol (n-C16:0) + glycerophosphatidylethanolamine | cytosol | - | KGFGGBIC_04740 | -
Acyl-phosphate:glycerol-3-phosphate acyltransferase (C16:0) | sn-glycerol 3-phosphate(2-) + Hexadecanoyl-phosphate (n-C16:0) -> 1-palmitoyl-sn-glycerol 3-phosphate(2-) + hydron + phosphate | cytosol | - | KGFGGBIC_00640 | -
Acylphosphatase (C12:0) | Dodecanoly-phosphate (n-C12:0) + H2O -> dodecanoate + 2 hydron + phosphate | cytosol | - | KGFGGBIC_03074 | -
Acylphosphatase (C16:1) | H2O + Hexadecanoyl-phosphate (n-C16:1) -> 2 hydron + palmitoleate + phosphate | cytosol | - | KGFGGBIC_03074 | -
2-acyl-glycerophospho-ethanolamine acyltransferase (n-C16:1) | 2-Acyl-sn-glycero-3-phosphoethanolamine (n-C16:1) + ATP(4-) + palmitoleate -> adenosine 5'-monophosphate(2-) + Phosphatidylethanolamine (dihexadec-9enoyl, n-C16:1) + diphosphate(3-) | cytosol | - | KGFGGBIC_00881 | -
2-acyl-glycerophospho-glycerol acyltransferase (n-C16:1) | 2-Acyl-sn-glycero-3-phosphoglycerol (n-C16:1) + ATP(4-) + palmitoleate -> adenosine 5'-monophosphate(2-) + Phosphatidylglycerol (dihexadec-9-enoyl, n-C16:1) + diphosphate(3-) | cytosol | - | KGFGGBIC_00881 | -
Lysophospholipase L2 (acyltransferase, 2-acyl-glycerophosphoglycerol, n-C16:1) | 2-Acyl-sn-glycero-3-phosphoglycerol (n-C16:1) + Phosphatidylglycerol (dihexadec-9-enoyl, n-C16:1) -> Acyl phosphatidylglycerol (n-C16:1) + sn-glycero-3-phosphoglycerol(1-) | cytosol | - | KGFGGBIC_04740 | -
Cyclopropane fatty acid synthase (Phosphatidylglycerol, n-C16:0) | 2 (S)-S-adenosyl-L-methionine + Phosphatidylglycerol (dihexadec-9-enoyl, n-C16:1) -> 2 S-adenosyl-L-homocysteine zwitterion + Cyclopropane phosphatidylglycerol (dihexadec-9,10-cyclo-anoyl, n-C16:0 cyclo) + 2 hydron | cytosol | - | KGFGGBIC_02249 | -
Lysophospholipase L2 (acyltransferase, 2-acyl-glycerophosphoethanolamine, n-C16:1) | 2-Acyl-sn-glycero-3-phosphoethanolamine (n-C16:1) + Phosphatidylglycerol (dihexadec-9-enoyl, n-C16:1) -> Acyl phosphatidylglycerol (n-C16:1) + glycerophosphatidylethanolamine | cytosol | - | KGFGGBIC_04740 | -
Acylphosphatase (C14:1) | H2O + Tetradecanoyl-phosphate (n-C14:1) -> 2 hydron + phosphate + myristoleate | cytosol | - | KGFGGBIC_03074 | -
2-acyl-glycerophospho-ethanolamine acyltransferase (n-C14:1) | 2-Acyl-sn-glycero-3-phosphoethanolamine (n-C14:1) + ATP(4-) + myristoleate -> adenosine 5'-monophosphate(2-) + Phosphatidylethanolamine (ditetradec-7-enoyl, n-C14:1) + diphosphate(3-) | cytosol | - | KGFGGBIC_00881 | -
2-acyl-glycerophospho-glycerol acyltransferase (n-C14:1) | 2-Acyl-sn-glycero-3-phosphoglycerol (n-C14:1) + ATP(4-) + myristoleate -> adenosine 5'-monophosphate(2-) + Phosphatidylglycerol (ditetradec-7-enoyl, n-C14:1) + diphosphate(3-) | cytosol | - | KGFGGBIC_00881 | -
Lysophospholipase L2 (acyltransferase, 2-acyl-glycerophosphoglycerol, n-C14:1) | 2-Acyl-sn-glycero-3-phosphoglycerol (n-C14:1) + Phosphatidylglycerol (ditetradec-7-enoyl, n-C14:1) -> Acyl phosphatidylglycerol (n-C14:1) + sn-glycero-3-phosphoglycerol(1-) | cytosol | - | KGFGGBIC_04740 | -
Lysophospholipase L2 (acyltransferase, 2-acyl-glycerophosphoethanolamine, n-C14:1) | 2-Acyl-sn-glycero-3-phosphoethanolamine (n-C14:1) + Phosphatidylglycerol (ditetradec-7-enoyl, n-C14:1) -> Acyl phosphatidylglycerol (n-C14:1) + glycerophosphatidylethanolamine | cytosol | - | KGFGGBIC_04740 | -
acetyl-CoA:L-phenylalanine N-acetyltransferase | acetyl-CoA(4-) + L-phenylalanine zwitterion -> Ecoli_panGEMs__C03519 + coenzyme A(4-) | cytosol | - | KGFGGBIC_00257 | -